One subsystem of Path2Models BMID000000142407, a genome-scale metabolic model of Helicobacter pylori (strain ATCC 700392 / 26695): 12 reactions and 7 genes.
The model assigns no subsystems; reactions are grouped by the KEGG pathway of their KEGG reaction, so a group may be only a fragment of its pathway. Arrows are two-way because the pipeline did not curate directions.

1. glycerone phosphate:iminosuccinate alkyltransferase (cyclizing), EC 2.5.1.72
   Iminoaspartate + glycerone phosphate <-> 2 H2O + quinolinate(2-) + phosphate  (intracellular)
   Genes: C694_07000

2. Nicotinate-nucleotide:pyrophosphate phosphoribosyltransferase (carboxylating), EC 2.4.2.19
   2 H(+) + 5-phosphoribosyl diphosphate + quinolinate(2-) <-> diphosphate(3-) + CO(2) + nicotinate beta-D-ribonucleotide  (intracellular)
   Genes: C694_06995

3. Nicotinate D-ribonucleotide phosphohydrolase, EC 3.1.3.5
   nicotinate beta-D-ribonucleotide + H2O <-> beta-D-ribosylnicotinate + phosphate  (intracellular)
   Genes: C694_04785

4. Nicotinate D-ribonucleoside:orthophosphate ribosyltransferase, EC 2.4.2.1
   H(+) + nicotinate + alpha-D-ribose 1-phosphate(2-) <-> beta-D-ribosylnicotinate + phosphate  (intracellular)
   Genes: C694_06090

5. ATP:nicotinamide-nucleotide adenylyltransferase, EC 2.7.7.1, 2.7.7.18
   H(+) + nicotinate beta-D-ribonucleotide + ATP <-> diphosphate(3-) + deamido-NAD(2-)  (intracellular)
   Genes: C694_06900

6. deamido-NAD+:ammonia ligase (AMP-forming), EC 6.3.1.5, 6.3.5.1
   H(+) + diphosphate(3-) + AMP + NAD(+) <-> NH4(+) + ATP + deamido-NAD(2-)  (intracellular)
   Genes: C694_01665

7. Deamido-NAD+:L-glutamine amido-ligase (AMP-forming), EC 6.3.1.5, 6.3.5.1
   H2O + ATP + deamido-NAD(2-) + L-glutamine zwitterion <-> H(+) + diphosphate(3-) + AMP + NAD(+) + L-glutamate  (intracellular)
   Genes: C694_01665

8. ATP:nicotinamide-nucleotide adenylyltransferase, EC 2.7.7.1, 2.7.7.18
   H(+) + ATP + beta-nicotinamide D-ribonucleotide <-> diphosphate(3-) + NAD(+)  (intracellular)
   Genes: C694_06900

9. ATP:NAD+ 2'-phosphotransferase, EC 2.7.1.23
   H(+) + NADP(+) + ADP <-> ATP + NAD(+)  (intracellular)
   Genes: C694_07200

10. NADPH:NAD+ oxidoreductase, EC 1.6.1.1, 1.6.1.2
   NADPH + NAD(+) <-> NADH(2-) + NADP(+)  (intracellular)
   Genes: C694_07200

11. Nicotinamide ribonucleotide phosphohydrolase, EC 3.1.3.5
   H2O + beta-nicotinamide D-ribonucleotide <-> beta-nicotinamide D-riboside + phosphate  (intracellular)
   Genes: C694_04785

12. N-Ribosylnicotinamide:orthophosphate ribosyltransferase, EC 2.4.2.1
   H(+) + nicotinamide + alpha-D-ribose 1-phosphate(2-) <-> beta-nicotinamide D-riboside + phosphate  (intracellular)
   Genes: C694_06090

Subsystem: Nicotinate and nicotinamide metabolism